Path2Models BMID000000140335: Phenylalanine, tyrosine and tryptophan biosynthesis
Organism: Prochlorococcus marinus (strain SARG / CCMP1375 / SS120)
29 reactions and 18 genes.
The model assigns no subsystems; reactions are grouped by the KEGG pathway of their KEGG reaction, so a group may be only a fragment of its pathway. Arrows are two-way because the pipeline did not curate directions.

- H2O + D-glyceraldehyde 3-phosphate + L-tryptophan zwitterion <-> L-serine + (1S,2R)-1-C-(indol-3-yl)glycerol 3-phosphate(2-) in the intracellular. L-serine hydro-lyase [adding 1-C-(indol-3-yl)glycerol 3-phosphate; L-tryptophan and glyceraldehyde-3-phosphate-forming] (EC 4.2.1.20), encoded by Pro0188 or Pro0574.
- indole + D-glyceraldehyde 3-phosphate <-> (1S,2R)-1-C-(indol-3-yl)glycerol 3-phosphate(2-) in the intracellular. (1S,2R)-1-C-(indol-3-yl)glycerol 3-phosphate D-glyceraldehyde-3-phosphate-lyase (EC 4.1.2.8, 4.2.1.20), encoded by Pro0574.
- H(+) + 1-(2-carboxylatophenylamino)-1-deoxy-D-ribulose 5-phosphate(3-) <-> CO(2) + H2O + (1S,2R)-1-C-(indol-3-yl)glycerol 3-phosphate(2-) in the intracellular. 1-(2-Carboxyphenylamino)-1-deoxy-D-ribulose-5-phosphate carboxy-lyase(cyclizing) (EC 4.1.1.48), encoded by Pro1371.
- H(+) + prephenate <-> CO(2) + H2O + keto-phenylpyruvate in the intracellular. prephenate hydro-lyase (decarboxylating; phenylpyruvate-forming) (EC 1.3.1.12, 4.2.1.51, 4.2.1.91), encoded by Pro1660.
- H(+) + L-arogenate(1-) <-> CO(2) + H2O + L-phenylalanine in the intracellular. L-arogenate hydro-lyase (decarboxylating; L-phenylalanine-forming) (EC 4.2.1.51, 4.2.1.91), encoded by Pro1660.
- CO(2) + NADPH + L-tyrosine zwitterion <-> NADP(+) + L-arogenate(1-) in the intracellular. L-arogenate:NADP+ oxidoreductase (EC 1.3.1.43, 1.3.1.78, 1.3.1.79), encoded by Pro1719.
- NADH(2-) + CO(2) + L-tyrosine zwitterion <-> L-arogenate(1-) + NAD(+) in the intracellular. L-arogenate:NAD+ oxidoreductase (EC 1.3.1.43, 1.3.1.79), encoded by Pro1719.
- H2O + NAD(+) + L-phenylalanine <-> H(+) + NADH(2-) + NH4(+) + keto-phenylpyruvate in the intracellular. L-phenylalanine:NAD+ oxidoreductase (deaminating) (EC 1.4.1.20, 1.4.1.9), encoded by Pro0211 or Pro1018.
- H(+) + NADH(2-) + 3-Dehydroshikimate <-> shikimate + NAD(+) in the intracellular. shikimate:NAD+ 3-oxidoreductase (EC 1.1.1.-, 1.1.1.25, 1.1.1.282), encoded by Pro1872.
- H(+) + 3-phosphoshikimate + ADP <-> ATP + shikimate in the intracellular. ATP:shikimate 3-phosphotransferase (EC 2.7.1.71), encoded by Pro0128.
- H(+) + NADPH + 3-Dehydroshikimate <-> NADP(+) + shikimate in the intracellular. Shikimate:NADP+ 3-oxidoreductase (EC 1.1.1.25, 1.1.1.282), encoded by Pro1872.
- 3-Dehydroshikimate + pyrroloquinoline quinol(3-) <-> pyrroloquinoline quinone + shikimate in the intracellular. Shikimate:pyrroloquinoline-quinone 3-oxidoreductase (EC 1.1.5.8, 1.1.99.25), encoded by Pro1872.
- H(+) + anthranilate + H2O + pyruvate <-> NH4(+) + chorismate(2-) in the intracellular. chorismate pyruvate-lyase (amino-accepting; anthranilate-forming) (EC 4.1.3.27), encoded by Pro1732.
- chorismate(2-) + phosphate <-> 5-O-(1-carboxylatovinyl)-3-phosphonatoshikimate in the intracellular. 5-O-(1-Carboxyvinyl)-3-phosphoshikimate phosphate-lyase (chorismate-forming) (EC 4.2.3.5), encoded by Pro0253.
- 3-phosphoshikimate + phosphoenolpyruvate <-> 5-O-(1-carboxylatovinyl)-3-phosphonatoshikimate + phosphate in the intracellular. Phosphoenolpyruvate:3-phosphoshikimate 5-O-(1-carboxyvinyl)-transferase (EC 2.5.1.19), encoded by Pro1048.
- H(+) + anthranilate + pyruvate + L-glutamate <-> chorismate(2-) + L-glutamine zwitterion in the intracellular. Chorismate pyruvate-lyase (amino-accepting) (EC 4.1.3.27), encoded by Pro1732.
- chorismate(2-) <-> prephenate in the intracellular. Chorismate pyruvatemutase (EC 5.4.99.5), encoded by Pro1297.
- H2O + dioxygen + L-phenylalanine <-> NH4(+) + keto-phenylpyruvate + hydrogen peroxide in the intracellular. L-Phenylalanine:oxygen oxidoreductase (deaminating) (EC 1.4.3.2), encoded by Pro0211 or Pro1018.
- H(+) + H2O + dioxygen + L-tyrosine zwitterion <-> H(+) + NH4(+) + 3-(4-hydroxyphenyl)pyruvate + hydrogen peroxide in the intracellular. L-Tyrosine:oxygen oxidoreductase (deaminating) (EC 1.4.3.2), encoded by Pro0211 or Pro1018.
- 2-oxoglutarate + L-tyrosine zwitterion <-> 3-(4-hydroxyphenyl)pyruvate + L-glutamate in the intracellular. L-tyrosine:2-oxoglutarate aminotransferase (EC 2.6.1.1, 2.6.1.5, 2.6.1.57, 2.6.1.9), encoded by Pro1018 or Pro0211.
- pyruvate + L-tyrosine zwitterion <-> 3-(4-hydroxyphenyl)pyruvate + L-alanine zwitterion in the intracellular. L-tyrosine:pyruvate aminotransferase (EC 2.6.1.58), encoded by Pro0211 or Pro1018.
- pyruvate + L-phenylalanine <-> keto-phenylpyruvate + L-alanine zwitterion in the intracellular. L-phenylalanine:pyruvate aminotransferase (EC 2.6.1.58), encoded by Pro0211 or Pro1018.
- 2-oxoglutarate + L-phenylalanine <-> keto-phenylpyruvate + L-glutamate in the intracellular. L-Phenylalanine:2-oxoglutarate aminotransferase (EC 2.6.1.1, 2.6.1.24, 2.6.1.42, 2.6.1.5, 2.6.1.57, 2.6.1.58, 2.6.1.60, 2.6.1.7, 2.6.1.9), encoded by Pro0211 or Pro1018.
- H2O + L-tryptophan zwitterion <-> indole + L-serine in the intracellular. L-serine hydro-lyase (adding indole; L-tryptophan-forming) (EC 4.2.1.122, 4.2.1.20), encoded by Pro0188 or Pro0574.
- H2O + D-erythrose 4-phosphate(2-) + phosphoenolpyruvate <-> 7-phospho-2-dehydro-3-deoxy-D-arabino-heptonate + phosphate in the intracellular. Phosphoenolpyruvate:D-erythrose-4-phosphate C-(1-carboxyvinyl)transferase (phosphate hydrolysing, 2-carboxy-2-oxoethyl-forming) (EC 2.5.1.54, 4.1.2.15), encoded by Pro1865.
- (-)-3-dehydroquinate + phosphate <-> 7-phospho-2-dehydro-3-deoxy-D-arabino-heptonate in the intracellular. 2-Dehydro-3-deoxy-D-arabino-heptonate 7-phosphate phosphate-lyase (cyclyzing) (EC 4.2.3.4, 4.6.1.3), encoded by Pro1009.
- anthranilate + 5-phosphoribosyl diphosphate <-> diphosphate(3-) + N-(5-phosphonato-beta-D-ribosyl)anthranilate in the intracellular. N-(5-Phospho-D-ribosyl)anthranilate:pyrophosphate phosphoribosyl-transferase (EC 2.4.2.18), encoded by Pro0744.
- N-(5-phosphonato-beta-D-ribosyl)anthranilate <-> 1-(2-carboxylatophenylamino)-1-deoxy-D-ribulose 5-phosphate(3-) in the intracellular. N-(5-Phospho-beta-D-ribosyl)anthranilate ketol-isomerase (EC 5.3.1.24), encoded by Pro0538.
- H2O + 3-Dehydroshikimate <-> (-)-3-dehydroquinate in the intracellular. 3-Dehydroquinate hydro-lyase (EC 4.2.1.10), encoded by Pro0384.